# De Novo Triacylglycerol Biosynthesis TG(14:1(9Z)/20:3(5Z,8Z,11Z)/20:5(5Z,8Z,11Z,14Z,17Z)) (SMP0088655, PW089674)

Organism: Rattus norvegicus
Category: Metabolic

## Reactions and transport
1. NADH + Dihydroxyacetone phosphate + Hydrogen Ion => NAD + Glycerol 3-phosphate; catalysed by Glycerol-3-phosphate dehydrogenase [NAD(+)], cytoplasmic (Gpd1l)
2. Myristoleoyl-CoA + Glycerol 3-phosphate => Coenzyme A + LPA(14:1(9Z)/0:0); catalysed by Glycerol-3-phosphate acyltransferase 2, mitochondrial (Gpat2)
3. Transport: LPA(14:1(9Z)/0:0) [Mitochondrial Outer Membrane] => LPA(14:1(9Z)/0:0) [Endoplasmic Reticulum Membrane]
4. Meadoyl-CoA + LPA(14:1(9Z)/0:0) => Coenzyme A + PA(14:1(9Z)/20:3(5Z,8Z,11Z)); catalysed by 1-acylglycerol-3-phosphate O-acyltransferase 1
5. Water + PA(14:1(9Z)/20:3(5Z,8Z,11Z)) => DG(14:1(9Z)/20:3(5Z,8Z,11Z)/0:0) + Phosphate; catalysed by Lipin 2
6. DG(14:1(9Z)/20:3(5Z,8Z,11Z)/0:0) + Eicosapentaenoyl-CoA => Coenzyme A + TG(14:1(9Z)/20:3(5Z,8Z,11Z)/20:5(5Z,8Z,11Z,14Z,17Z)); catalysed by Diacylglycerol O-acyltransferase (Dgat1)

## Linked pathways
Glycolysis via Dihydroxyacetone phosphate

## Proteins
Glycerol-3-phosphate dehydrogenase [NAD(+)] (Gpd1l, D3ZAP9); Glycerol-3-phosphate acyltransferase 2, mitochondrial (Gpat2, D3ZI76); 1-acylglycerol-3-phosphate O-acyltransferase 1; Lipin 2; Diacylglycerol O-acyltransferase 1 (Dgat1, Q9ERM3)

## Metabolites
Coenzyme A; DG(14:1(9Z)/20:3(5Z,8Z,11Z)/0:0); Dihydroxyacetone phosphate; Eicosapentaenoyl-CoA; Glycerol 3-phosphate; Hydrogen Ion; LPA(14:1(9Z)/0:0); Meadoyl-CoA; Myristoleoyl-CoA; NAD; NADH; PA(14:1(9Z)/20:3(5Z,8Z,11Z)); Phosphate; TG(14:1(9Z)/20:3(5Z,8Z,11Z)/20:5(5Z,8Z,11Z,14Z,17Z)); Water

## Summary
A triglyceride (TG, triacylglycerol, TAG, or triacylglyceride) is an ester derived from glycerol and three fatty acids. Triglycerides are the main constituents of body fat in humans and other animals, as well as vegetable fat. They are also present in the blood to enable the bidirectional transference of adipose fat and blood glucose from the liver, and are a major component of human skin oils (Wikipedia). De novo biosynthesis of triglycerides is also known as the phosphatidic acid pathway, and it is mainly associated with the liver and adipose tissue. All membrane-localized enzymes are coloured dark green in the image. First, dihydroxyacetone phosphate (or glycerone phosphate) from glycolysis is used by the cytosolic enzyme glycerol-3-phosphate dehydrogenase [NAD(+)] to synthesize sn-glycerol 3-phosphate. Second, the mitochondrial outer membrane enzyme glycerol-3-phosphate acyltransferase esterifies an acyl-group to the sn-1 position of sn-glycerol 3-phosphate to form 1-acyl-sn-glycerol 3-phosphate (lysophosphatidic acid or LPA). The next three steps are localized to the endoplasmic reticulum membrane. The enzyme 1-acyl-sn-glycerol-3-phosphate acyltransferase converts LPA into phosphatidic acid (1,2-diacyl-sn-glycerol 3-phosphate) by esterifying an acyl-group to the sn-2 position of the glycerol backbone. Next, magnesium-dependent phosphatidate phosphatase catalyzes the conversion of phosphatidic acid into diacylglycerol. Last, the enzyme diacylglycerol O-acyltransferase synthesizes triacylglycerol from diacylglycerol and a fatty acyl-CoA.